# Metabolic pathways - Nostoc cf. commune (part 3 of 6)
KEGG pathway ncf01100
Organism: Nostoc cf. commune (Prokaryotes > Bacteria > Cyanobacteriota > Nostoc)
Projected from a reference pathway through KEGG orthologs, so not all of it need apply to this organism.
Only part of this genome's gene assignments is listed here.

[Photorespiration (module M00532, partly present)]
1. D-Ribulose 1,5-bisphosphate <=> 2-Phosphoglycolate + 3-Phospho-D-glycerate. D-Ribulose 1,5-bisphosphate + Oxygen <=> 3-Phospho-D-glycerate + 2-Phosphoglycolate (R03140, EC 4.1.1.39). Catalysed by ribulose-bisphosphate carboxylase large chain: cbbL; ribulose-bisphosphate carboxylase small chain: rbcS.
2. 2-Phosphoglycolate <=> Glycolate. 2-Phosphoglycolate + H2O <=> Glycolate + Orthophosphate (R01334, EC 3.1.3.18). Catalysed by phosphoglycolate phosphatase: ANSO36C_25200.
3. Glycolate + Oxygen <=> Glyoxylate + Hydrogen peroxide (R00475, EC 1.1.3.15). Catalysed by glycolate dehydrogenase FAD-linked subunit: glcD (ANSO36C_45410); glycolate dehydrogenase FAD-binding subunit: glcE (ANSO36C_49060); glycolate dehydrogenase iron-sulfur subunit: glcF (ANSO36C_49070).
4. Hydrogen peroxide => Oxygen. 2 Hydrogen peroxide <=> Oxygen + 2 H2O (R00009, EC 1.11.1.6). Catalysed by catalase: ANSO36C_38550.
5. From the product of step 3: Glyoxylate + L-Glutamate <=> 2-Oxoglutarate + Glycine. Glycine + 2-Oxoglutarate <=> Glyoxylate + L-Glutamate (R00372, EC 2.6.1.44). Catalysed by alanine-glyoxylate transaminase / serine-glyoxylate transaminase / serine-pyruvate transaminase: ANSO36C_61010.
* Alternative to step 5: Glyoxylate <=> Glycine. L-Alanine + Glyoxylate <=> Pyruvate + Glycine (R00369, EC 2.6.1.44). Catalysed by alanine-glyoxylate transaminase / serine-glyoxylate transaminase / serine-pyruvate transaminase: ANSO36C_61010.
6. Glycine <=> L-Serine. 5,10-Methylenetetrahydrofolate + Glycine + H2O <=> Tetrahydrofolate + L-Serine (R00945, EC 2.1.2.1). Catalysed by glycine hydroxymethyltransferase: glyA (ANSO36C_41570).
7. L-Serine + Glyoxylate <=> Hydroxypyruvate + Glycine (R00588, EC 2.6.1.45). Catalysed by alanine-glyoxylate transaminase / serine-glyoxylate transaminase / serine-pyruvate transaminase: ANSO36C_61010.
8. Hydroxypyruvate <=> D-Glycerate. Reaction R01388 or R01392.
9. D-Glycerate <=> 3-Phospho-D-glycerate. ATP + D-Glycerate <=> ADP + 3-Phospho-D-glycerate (R01514, EC 2.7.1.31). Catalysed by D-glycerate 3-kinase: ANSO36C_57920.
10. From the product of step 7: Glycine <=> Ammonia. Glycine + Tetrahydrofolate + NAD+ <=> 5,10-Methylenetetrahydrofolate + Ammonia + CO2 + NADH + H+ (R01221, EC 1.4.1.27). Catalysed by glycine cleavage system P protein (glycine dehydrogenase): gcvP (ANSO36C_58940); glycine cleavage system T protein (aminomethyltransferase): gcvT (ANSO36C_58960); glycine cleavage system H protein: gcvH (ANSO36C_58950).

[Cobalamin biosynthesis, aerobic, uroporphyrinogen III => precorrin 2 => cobyrinate a,c-diamide (module M00925, partly present)]
1. Uroporphyrinogen III <=> Precorrin 2. Reaction R03194 (cobA, hemD), as in step 1 of module M00924.
2. Precorrin 2 <=> Precorrin 3A. S-Adenosyl-L-methionine + Precorrin 2 <=> S-Adenosyl-L-homocysteine + Precorrin 3A + H+ (R03948, EC 2.1.1.130). Catalysed by precorrin-2/cobalt-factor-2 C20-methyltransferase: ANSO36C_07420.
3. Precorrin 3A <=> Precorrin 3B. Reaction R05217.
4. Precorrin 3B <=> Precorrin 4. S-Adenosyl-L-methionine + Precorrin 3B <=> S-Adenosyl-L-homocysteine + Precorrin 4 (R05180, EC 2.1.1.131). Catalysed by cobalt-precorrin 5A hydrolase / cobalt-factor III methyltransferase / precorrin-3B C17-methyltransferase: ANSO36C_60170.
5. Precorrin 4 <=> Precorrin 5. S-Adenosyl-L-methionine + Precorrin 4 <=> S-Adenosyl-L-homocysteine + Precorrin 5 (R05181, EC 2.1.1.133). Catalysed by precorrin-4/cobalt-precorrin-4 C11-methyltransferase: cobM.
6. Precorrin 5 <=> Precorrin 6X. Reaction R05219.
7. Precorrin 6X <=> Precorrin 6Y. Precorrin 6Y + NADP+ <=> Precorrin 6X + NADPH + H+ (R05150, EC 1.3.1.54). Catalysed by precorrin-6A/cobalt-precorrin-6A reductase: ANSO36C_04180.
8. Precorrin 6Y <=> Precorrin 8X. 2 S-Adenosyl-L-methionine + Precorrin 6Y <=> 2 S-Adenosyl-L-homocysteine + Precorrin 8X + CO2 (R05149, EC 2.1.1.132). Catalysed by precorrin-6B C5,15-methyltransferase / cobalt-precorrin-6B C5,C15-methyltransferase: ANSO36C_20990.
9. Precorrin 8X <=> Hydrogenobyrinate (R05177, EC 5.4.99.61). Catalysed by precorrin-8X/cobalt-precorrin-8 methylmutase: cobH, ANSO36C_10560, ANSO36C_16330.
10. Hydrogenobyrinate <=> Hydrogenobyrinate a,c diamide. Hydrogenobyrinate + 2 L-Glutamine + 2 ATP + 2 H2O <=> Hydrogenobyrinate a,c diamide + 2 Orthophosphate + 2 L-Glutamate + 2 ADP (R05224, EC 6.3.5.9). Catalysed by cobyrinic acid a,c-diamide synthase: cobB.
11. Hydrogenobyrinate a,c diamide <=> Cob(II)yrinate a,c diamide. Hydrogenobyrinate a,c diamide + Cobalt ion + ATP + H2O <=> Cob(II)yrinate a,c diamide + Orthophosphate + ADP + H+ (R05227, EC 6.6.1.2). Catalysed by cobaltochelatase CobN: ANSO36C_37590.

[Riboflavin biosynthesis, plants and bacteria, GTP => riboflavin/FMN/FAD (module M00125, partly present)]
1. GTP <=> 2,5-Diamino-6-(5-phospho-D-ribosylamino)pyrimidin-4(3H)-one. GTP + 4 H2O <=> Formate + 2,5-Diamino-6-(5-phospho-D-ribosylamino)pyrimidin-4(3H)-one + 2 Orthophosphate (R00425, EC 3.5.4.25). Catalysed by 3,4-dihydroxy 2-butanone 4-phosphate synthase / GTP cyclohydrolase II: ribA (ANSO36C_31520).
2. 2,5-Diamino-6-(5-phospho-D-ribosylamino)pyrimidin-4(3H)-one <=> 5-Amino-6-(5'-phosphoribosylamino)uracil. 2,5-Diamino-6-(5-phospho-D-ribosylamino)pyrimidin-4(3H)-one + H2O <=> 5-Amino-6-(5'-phosphoribosylamino)uracil + Ammonia (R03459, EC 3.5.4.26). Catalysed by diaminohydroxyphosphoribosylaminopyrimidine deaminase / 5-amino-6-(5-phosphoribosylamino)uracil reductase: ribD (ANSO36C_41040).
3. 5-Amino-6-(5'-phosphoribosylamino)uracil <=> 5-Amino-6-(5'-phospho-D-ribitylamino)uracil. 5-Amino-6-(5'-phospho-D-ribitylamino)uracil + NADP+ <=> 5-Amino-6-(5'-phosphoribosylamino)uracil + NADPH + H+ (R03458, EC 1.1.1.193). Catalysed by diaminohydroxyphosphoribosylaminopyrimidine deaminase / 5-amino-6-(5-phosphoribosylamino)uracil reductase: ribD.
4. 5-Amino-6-(5'-phospho-D-ribitylamino)uracil <=> 5-Amino-6-(1-D-ribitylamino)uracil. Reaction R07280.
5. New starting compound: D-Ribulose 5-phosphate <=> L-3,4-Dihydroxybutan-2-one 4-phosphate. D-Ribulose 5-phosphate <=> L-3,4-Dihydroxybutan-2-one 4-phosphate + Formate (R07281, EC 4.1.99.12). Catalysed by 3,4-dihydroxy 2-butanone 4-phosphate synthase / GTP cyclohydrolase II: ribA.
6. 5-Amino-6-(1-D-ribitylamino)uracil + L-3,4-Dihydroxybutan-2-one 4-phosphate <=> 6,7-Dimethyl-8-(D-ribityl)lumazine. 5-Amino-6-(1-D-ribitylamino)uracil + L-3,4-Dihydroxybutan-2-one 4-phosphate <=> 6,7-Dimethyl-8-(D-ribityl)lumazine + 2 H2O + Orthophosphate (R04457, EC 2.5.1.78). Catalysed by 6,7-dimethyl-8-ribityllumazine synthase: ribH (ANSO36C_16530).
7. 6,7-Dimethyl-8-(D-ribityl)lumazine <=> Riboflavin. 2 6,7-Dimethyl-8-(D-ribityl)lumazine <=> Riboflavin + 5-Amino-6-(1-D-ribitylamino)uracil (R00066, EC 2.5.1.9). Catalysed by riboflavin synthase: ribC (ANSO36C_35810).
8. Riboflavin <=> FMN. ATP + Riboflavin <=> ADP + FMN (R00549, EC 2.7.1.26). Catalysed by riboflavin kinase / FMN adenylyltransferase: ribF (ANSO36C_44580).
9. FMN <=> FAD. ATP + FMN <=> Diphosphate + FAD (R00161, EC 2.7.7.2). Catalysed by riboflavin kinase / FMN adenylyltransferase: ribF.

[Pentose phosphate pathway (Pentose phosphate cycle) (module M00004, partly present)]
1. beta-D-Glucose 6-phosphate <=> D-Glucono-1,5-lactone 6-phosphate. beta-D-Glucose 6-phosphate + NADP+ <=> D-Glucono-1,5-lactone 6-phosphate + NADPH + H+ (R02736, EC 1.1.1.363, 1.1.1.49). Catalysed by glucose-6-phosphate 1-dehydrogenase: zwf (ANSO36C_00540). Alternatively: beta-D-Glucose 6-phosphate + NAD+ <=> D-Glucono-1,5-lactone 6-phosphate + NADH + H+ (R10907, EC 1.1.1.363). Catalysed by glucose-6-phosphate 1-dehydrogenase: zwf.
2. D-Glucono-1,5-lactone 6-phosphate <=> 6-Phospho-D-gluconate. D-Glucono-1,5-lactone 6-phosphate + H2O <=> 6-Phospho-D-gluconate (R02035, EC 3.1.1.31). Catalysed by 6-phosphogluconolactonase: ANSO36C_14900.
3. 6-Phospho-D-gluconate <=> D-Ribulose 5-phosphate. Reaction R01528 or R10221.
4. D-Ribulose 5-phosphate <=> D-Xylulose 5-phosphate. Reaction R01529 (rpe), as in step 13 of module M00165.
5. From the product of step 3: D-Ribulose 5-phosphate <=> D-Ribose 5-phosphate. Reaction R01056 (rpiA), as in step 12 of module M00165.
6. D-Ribose 5-phosphate + D-Xylulose 5-phosphate <=> Sedoheptulose 7-phosphate + D-Glyceraldehyde 3-phosphate. Reaction R01641.
7. Sedoheptulose 7-phosphate + D-Glyceraldehyde 3-phosphate <=> D-Erythrose 4-phosphate + D-Fructose 6-phosphate. Reaction R08575 (tal_1, tal_2, tal_3), as in step 9 of module M00165.
8. D-Erythrose 4-phosphate + D-Xylulose 5-phosphate <=> D-Fructose 6-phosphate + D-Glyceraldehyde 3-phosphate. Reaction R01067.
9. D-Fructose 6-phosphate <=> alpha-D-Glucose 6-phosphate. Reaction R13199 (pgi), as in step 2 of module M00001.
10. alpha-D-Glucose 6-phosphate <=> beta-D-Glucose 6-phosphate (R02739, EC 5.3.1.9). Catalysed by glucose-6-phosphate isomerase: pgi.

[Cobalamin biosynthesis, cobyrinate a,c-diamide => cobalamin (module M00122, partly present)]
1. Cob(II)yrinate a,c diamide <=> Adenosyl cobyrinate a,c diamide. 2 ATP + 2 Cob(II)yrinate a,c diamide + [Reduced NADPH---hemoprotein reductase] <=> 2 Triphosphate + 2 Adenosyl cobyrinate a,c diamide + [Oxidized NADPH---hemoprotein reductase] (R12184, EC 2.5.1.17). Catalysed by cob(I)alamin adenosyltransferase: ANSO36C_14930; cob(I)alamin adenosyltransferase: cobO (ANSO36C_47800), ANSO36C_60080.
2. Adenosyl cobyrinate a,c diamide <=> Adenosyl cobyrinate hexaamide. Adenosyl cobyrinate a,c diamide + 4 L-Glutamine + 4 ATP + 4 H2O <=> Adenosyl cobyrinate hexaamide + 4 L-Glutamate + 4 Orthophosphate + 4 ADP (R05225, EC 6.3.5.10). Catalysed by adenosylcobyric acid synthase: cobQ (ANSO36C_24630).
3. Adenosyl cobyrinate hexaamide <=> Adenosyl cobinamide. ATP + Adenosyl cobyrinate hexaamide + (R)-1-Aminopropan-2-ol <=> ADP + Orthophosphate + Adenosyl cobinamide (R07302, EC 6.3.1.10). Catalysed by adenosylcobinamide-phosphate synthase: cobD (ANSO36C_13510).
4. Adenosyl cobinamide <=> Adenosyl cobinamide phosphate. Adenosyl cobinamide + ATP <=> Adenosyl cobinamide phosphate + ADP (R05221, EC 2.7.1.156). Catalysed by adenosylcobinamide kinase / adenosylcobinamide-phosphate guanylyltransferase: cobU (ANSO36C_09030). Alternatively: Adenosyl cobinamide + GTP <=> Adenosyl cobinamide phosphate + GDP (R06558, EC 2.7.1.156). Catalysed by adenosylcobinamide kinase / adenosylcobinamide-phosphate guanylyltransferase: cobU.
* Alternative to steps 3-4: Adenosyl cobyrinate hexaamide <=> Adenosyl cobinamide phosphate. Adenosyl cobyrinate hexaamide + D-1-Aminopropan-2-ol O-phosphate + ATP <=> Adenosyl cobinamide phosphate + ADP + Orthophosphate (R06529, EC 6.3.1.10). Catalysed by adenosylcobinamide-phosphate synthase: cobD.
5. Adenosyl cobinamide phosphate <=> Adenosine-GDP-cobinamide. Adenosyl cobinamide phosphate + GTP <=> Adenosine-GDP-cobinamide + Diphosphate (R05222, EC 2.7.7.62). Catalysed by adenosylcobinamide kinase / adenosylcobinamide-phosphate guanylyltransferase: cobU.
6. New starting compound: Dimethylbenzimidazole <=> N1-(5-Phospho-alpha-D-ribosyl)-5,6-dimethylbenzimidazole. Reaction R04148.
7. N1-(5-Phospho-alpha-D-ribosyl)-5,6-dimethylbenzimidazole <=> alpha-Ribazole. Reaction R04594.
8. Adenosine-GDP-cobinamide + alpha-Ribazole <=> Cobamide coenzyme. Cobamide coenzyme + GMP <=> Adenosine-GDP-cobinamide + alpha-Ribazole (R05223, EC 2.7.8.26). Catalysed by adenosylcobinamide-GDP ribazoletransferase: cobS (ANSO36C_04510).

[Pimeloyl-ACP biosynthesis, BioC-BioH pathway, malonyl-ACP => pimeloyl-ACP (module M00572, partly present)]
1. Malonyl-[acyl-carrier protein] <=> Malonyl-[acp] methyl ester. Reaction R09543.
2. Malonyl-[acp] methyl ester <=> 3-Ketoglutaryl-[acp] methyl ester. Malonyl-[acp] methyl ester + Malonyl-[acyl-carrier protein] <=> 3-Ketoglutaryl-[acp] methyl ester + CO2 + Acyl-carrier protein (R10115, EC 2.3.1.179). Catalysed by 3-oxoacyl-[acyl-carrier-protein] synthase II: ANSO36C_48100.
3. 3-Ketoglutaryl-[acp] methyl ester <=> 3-Hydroxyglutaryl-[acp] methyl ester. 3-Ketoglutaryl-[acp] methyl ester + NADPH + H+ <=> 3-Hydroxyglutaryl-[acp] methyl ester + NADP+ (R10116, EC 1.1.1.100). Catalysed by 3-oxoacyl-[acyl-carrier protein] reductase: fabG.
4. 3-Hydroxyglutaryl-[acp] methyl ester <=> Enoylglutaryl-[acp] methyl ester. 3-Hydroxyglutaryl-[acp] methyl ester <=> Enoylglutaryl-[acp] methyl ester + H2O (R10117, EC 4.2.1.59). Catalysed by 3-hydroxyacyl-[acyl-carrier-protein] dehydratase: fabZ.
5. Enoylglutaryl-[acp] methyl ester <=> Glutaryl-[acp] methyl ester. Enoylglutaryl-[acp] methyl ester + NADPH + H+ <=> Glutaryl-[acp] methyl ester + NADP+ (R10118, EC 1.3.1.10). Catalysed by enoyl-[acyl-carrier protein] reductase I: ANSO36C_11740.
6. Glutaryl-[acp] methyl ester <=> 3-Ketopimeloyl-[acp] methyl ester. Glutaryl-[acp] methyl ester + Malonyl-[acyl-carrier protein] <=> 3-Ketopimeloyl-[acp] methyl ester + CO2 + Acyl-carrier protein (R10119, EC 2.3.1.179). Catalysed by 3-oxoacyl-[acyl-carrier-protein] synthase II: ANSO36C_48100.
7. 3-Ketopimeloyl-[acp] methyl ester <=> 3-Hydroxypimeloyl-[acp] methyl ester. 3-Ketopimeloyl-[acp] methyl ester + NADPH + H+ <=> 3-Hydroxypimeloyl-[acp] methyl ester + NADP+ (R10120, EC 1.1.1.100). Catalysed by 3-oxoacyl-[acyl-carrier protein] reductase: fabG.
8. 3-Hydroxypimeloyl-[acp] methyl ester <=> Enoylpimeloyl-[acp] methyl ester. 3-Hydroxypimeloyl-[acp] methyl ester <=> Enoylpimeloyl-[acp] methyl ester + H2O (R10121, EC 4.2.1.59). Catalysed by 3-hydroxyacyl-[acyl-carrier-protein] dehydratase: fabZ.
9. Enoylpimeloyl-[acp] methyl ester <=> Pimeloyl-[acyl-carrier protein] methyl ester. Enoylpimeloyl-[acp] methyl ester + NADPH + H+ <=> Pimeloyl-[acyl-carrier protein] methyl ester + NADP+ (R10122, EC 1.3.1.10). Catalysed by enoyl-[acyl-carrier protein] reductase I: ANSO36C_11740.
10. Pimeloyl-[acyl-carrier protein] methyl ester <=> Pimeloyl-[acyl-carrier protein]. Reaction R09725.

[Lysine biosynthesis, DAP aminotransferase pathway, aspartate => lysine (module M00527, partly present)]
1. L-Aspartate <=> 4-Phospho-L-aspartate. Reaction R00480.
2. 4-Phospho-L-aspartate <=> L-Aspartate 4-semialdehyde. L-Aspartate 4-semialdehyde + Orthophosphate + NADP+ <=> 4-Phospho-L-aspartate + NADPH + H+ (R02291, EC 1.2.1.11). Catalysed by aspartate-semialdehyde dehydrogenase: asd (ANSO36C_29990).
3. L-Aspartate 4-semialdehyde <=> (2S,4S)-4-Hydroxy-2,3,4,5-tetrahydrodipicolinate. L-Aspartate 4-semialdehyde + Pyruvate <=> (2S,4S)-4-Hydroxy-2,3,4,5-tetrahydrodipicolinate + H2O (R10147, EC 4.3.3.7). Catalysed by 4-hydroxy-tetrahydrodipicolinate synthase: dapA_2 (ANSO36C_29980).
4. (2S,4S)-4-Hydroxy-2,3,4,5-tetrahydrodipicolinate <=> 2,3,4,5-Tetrahydrodipicolinate. 2,3,4,5-Tetrahydrodipicolinate + NAD+ + H2O <=> (2S,4S)-4-Hydroxy-2,3,4,5-tetrahydrodipicolinate + NADH + H+ (R04198, EC 1.17.1.8). Catalysed by 4-hydroxy-tetrahydrodipicolinate reductase: dapB (ANSO36C_16300). Alternatively: 2,3,4,5-Tetrahydrodipicolinate + NADP+ + H2O <=> (2S,4S)-4-Hydroxy-2,3,4,5-tetrahydrodipicolinate + NADPH + H+ (R04199, EC 1.17.1.8). Catalysed by 4-hydroxy-tetrahydrodipicolinate reductase: dapB.
5. 2,3,4,5-Tetrahydrodipicolinate <=> LL-2,6-Diaminoheptanedioate. LL-2,6-Diaminoheptanedioate + 2-Oxoglutarate <=> 2,3,4,5-Tetrahydrodipicolinate + L-Glutamate + H2O (R07613, EC 2.6.1.83). Catalysed by LL-diaminopimelate aminotransferase: ANSO36C_43290, dapL (ANSO36C_48290).
6. LL-2,6-Diaminoheptanedioate <=> meso-2,6-Diaminoheptanedioate (R02735, EC 5.1.1.7). Catalysed by diaminopimelate epimerase: dapF (ANSO36C_33730).
7. meso-2,6-Diaminoheptanedioate <=> L-Lysine. meso-2,6-Diaminoheptanedioate <=> L-Lysine + CO2 (R00451, EC 4.1.1.20). Catalysed by diaminopimelate decarboxylase: ANSO36C_34690.

[Citrate cycle (TCA cycle, Krebs cycle) (module M00009, partly present)]
1. Acetyl-CoA + Oxaloacetate <=> Citrate. Citrate + CoA <=> Acetyl-CoA + H2O + Oxaloacetate (R00351, EC 2.3.3.5). Catalysed by 2-methylcitrate synthase: ANSO36C_47930.
2. Citrate <=> Isocitrate. Reaction R01325 then R01900 or R01324.
3. Isocitrate <=> 2-Oxoglutarate. Isocitrate + NADP+ <=> Oxalosuccinate + NADPH + H+ (R01899, EC 1.1.1.42). Catalysed by isocitrate dehydrogenase: icd (ANSO36C_54770). Then: Oxalosuccinate <=> 2-Oxoglutarate + CO2 (R00268, EC 1.1.1.42). Catalysed by isocitrate dehydrogenase: icd. Alternatively: Isocitrate + NADP+ <=> 2-Oxoglutarate + CO2 + NADPH + H+ (R00267, EC 1.1.1.42). Catalysed by isocitrate dehydrogenase: icd.
4. 2-Oxoglutarate + Enzyme N6-(lipoyl)lysine => [Dihydrolipoyllysine-residue succinyltransferase] S-succinyldihydrolipoyllysine. Reaction R00621 then R03316 or R01700.
5. [Dihydrolipoyllysine-residue succinyltransferase] S-succinyldihydrolipoyllysine => Succinyl-CoA + Enzyme N6-(dihydrolipoyl)lysine. Reaction R02570.
6. Enzyme N6-(dihydrolipoyl)lysine <=> Enzyme N6-(lipoyl)lysine. Reaction R07618.
7. Succinyl-CoA <=> Succinate. ATP + Succinate + CoA <=> ADP + Orthophosphate + Succinyl-CoA (R00405, EC 6.2.1.5). Catalysed by succinyl-CoA synthetase alpha subunit: sucD (ANSO36C_61770); succinyl-CoA synthetase beta subunit: sucC (ANSO36C_61760).
8. Succinate <=> Fumarate. Quinone + Succinate <=> Hydroquinone + Fumarate (R02164, EC 1.3.5.1). Catalysed by succinate dehydrogenase flavoprotein subunit: sdhA (ANSO36C_11160); succinate dehydrogenase iron-sulfur subunit: ANSO36C_42710.
9. Fumarate <=> (S)-Malate. Reaction R01082.
10. (S)-Malate <=> Oxaloacetate. (S)-Malate + NAD+ <=> Oxaloacetate + NADH + H+ (R00342, EC 1.1.1.37). Catalysed by malate dehydrogenase: mdh (ANSO36C_22540).

[Phylloquinone biosynthesis, chorismate (+ phytyl-PP) => phylloquinol (module M00932, partly present)]
1. Chorismate <=> Isochorismate. Reaction R01717.
2. Isochorismate <=> 2-Succinyl-5-enolpyruvyl-6-hydroxy-3-cyclohexene-1-carboxylate. Isochorismate + 2-Oxoglutarate <=> 2-Succinyl-5-enolpyruvyl-6-hydroxy-3-cyclohexene-1-carboxylate + CO2 (R08165, EC 2.2.1.9). Catalysed by 2-succinyl-5-enolpyruvyl-6-hydroxy-3-cyclohexene-1-carboxylate synthase: menD (ANSO36C_17080).
3. 2-Succinyl-5-enolpyruvyl-6-hydroxy-3-cyclohexene-1-carboxylate <=> (1R,6R)-6-Hydroxy-2-succinylcyclohexa-2,4-diene-1-carboxylate. Reaction R08166.
4. (1R,6R)-6-Hydroxy-2-succinylcyclohexa-2,4-diene-1-carboxylate <=> 2-Succinylbenzoate. 2-Succinylbenzoate + H2O <=> (1R,6R)-6-Hydroxy-2-succinylcyclohexa-2,4-diene-1-carboxylate (R04031, EC 4.2.1.113). Catalysed by o-succinylbenzoate synthase: menC (ANSO36C_29310).
5. 2-Succinylbenzoate <=> 2-Succinylbenzoyl-CoA. ATP + 2-Succinylbenzoate + CoA <=> AMP + Diphosphate + 2-Succinylbenzoyl-CoA (R04030, EC 6.2.1.26). Catalysed by o-succinylbenzoate---CoA ligase: menE (ANSO36C_29320).
6. 2-Succinylbenzoyl-CoA <=> 1,4-Dihydroxy-2-naphthoyl-CoA. Reaction R07263.
7. 1,4-Dihydroxy-2-naphthoyl-CoA <=> 1,4-Dihydroxy-2-naphthoate. 1,4-Dihydroxy-2-naphthoyl-CoA + H2O <=> 1,4-Dihydroxy-2-naphthoate + CoA (R07262, EC 3.1.2.28). Catalysed by 1,4-dihydroxy-2-naphthoyl-CoA hydrolase: ANSO36C_29330.
8. 1,4-Dihydroxy-2-naphthoate <=> 2-Carboxy-1,4-naphthoquinone. Reaction R12254.
9. 2-Carboxy-1,4-naphthoquinone + Phytyl diphosphate <=> 2-Phytyl-1,4-naphthoquinone. Phytyl diphosphate + 2-Carboxy-1,4-naphthoquinone <=> 2-Phytyl-1,4-naphthoquinone + Diphosphate + CO2 (R12255, EC 2.5.1.130). Catalysed by 2-carboxy-1,4-naphthoquinone phytyltransferase: menA (ANSO36C_29300).
10. 2-Phytyl-1,4-naphthoquinone <=> Demethylphylloquinol. 2-Phytyl-1,4-naphthoquinone + NADPH + H+ <=> Demethylphylloquinol + NADP+ (R11061, EC 1.6.5.12). Catalysed by demethylphylloquinone reductase: ndbB (ANSO36C_20050).
11. Demethylphylloquinol <=> Phylloquinol. Demethylphylloquinol + S-Adenosyl-L-methionine <=> Phylloquinol + S-Adenosyl-L-homocysteine (R04994, EC 2.1.1.329). Catalysed by demethylphylloquinol methyltransferase: menG (ANSO36C_27410).

[Shikimate pathway, phosphoenolpyruvate + erythrose-4P => chorismate (module M00022, partly present)]
1. Phosphoenolpyruvate + D-Erythrose 4-phosphate <=> 2-Dehydro-3-deoxy-D-arabino-heptonate 7-phosphate. Phosphoenolpyruvate + D-Erythrose 4-phosphate + H2O <=> 2-Dehydro-3-deoxy-D-arabino-heptonate 7-phosphate + Orthophosphate (R01826, EC 2.5.1.54). Catalysed by 3-deoxy-7-phosphoheptulonate synthase: aroF (ANSO36C_03860); 3-deoxy-7-phosphoheptulonate synthase: ccmA_1 (ANSO36C_00230), ANSO36C_45690, ccmA_2 (ANSO36C_55530).
2. 2-Dehydro-3-deoxy-D-arabino-heptonate 7-phosphate <=> 3-Dehydroquinate. 2-Dehydro-3-deoxy-D-arabino-heptonate 7-phosphate <=> 3-Dehydroquinate + Orthophosphate (R03083, EC 4.2.3.4). Catalysed by 3-dehydroquinate synthase: aroB_1 (ANSO36C_00310), aroB_3 (ANSO36C_44980).
3. 3-Dehydroquinate <=> 3-Dehydroshikimate. 3-Dehydroquinate <=> 3-Dehydroshikimate + H2O (R03084, EC 4.2.1.10). Catalysed by 3-dehydroquinate dehydratase II: aroQ (ANSO36C_44000).
4. 3-Dehydroshikimate <=> Shikimate. Reaction R02413.
5. Shikimate <=> Shikimate 3-phosphate. ATP + Shikimate <=> ADP + Shikimate 3-phosphate (R02412, EC 2.7.1.71). Catalysed by shikimate kinase: aroK (ANSO36C_49590).
6. Shikimate 3-phosphate <=> 5-O-(1-Carboxyvinyl)-3-phosphoshikimate. Phosphoenolpyruvate + Shikimate 3-phosphate <=> Orthophosphate + 5-O-(1-Carboxyvinyl)-3-phosphoshikimate (R03460, EC 2.5.1.19). Catalysed by 3-phosphoshikimate 1-carboxyvinyltransferase: aroA (ANSO36C_61250).
7. 5-O-(1-Carboxyvinyl)-3-phosphoshikimate <=> Chorismate. 5-O-(1-Carboxyvinyl)-3-phosphoshikimate <=> Chorismate + Orthophosphate (R01714, EC 4.2.3.5). Catalysed by chorismate synthase: aroC (ANSO36C_41840).

[De novo pyrimidine biosynthesis, glutamine (+ PRPP) => UMP (module M00051, partly present)]
1. L-Glutamine <=> Carbamoyl phosphate. 2 ATP + L-Glutamine + HCO3- + H2O <=> 2 ADP + Orthophosphate + L-Glutamate + Carbamoyl phosphate (R00575, EC 6.3.5.5). Catalysed by carbamoyl-phosphate synthase small subunit: carA (ANSO36C_61910).
2. Carbamoyl phosphate <=> N-Carbamoyl-L-aspartate. Carbamoyl phosphate + L-Aspartate <=> Orthophosphate + N-Carbamoyl-L-aspartate (R01397, EC 2.1.3.2). Catalysed by aspartate carbamoyltransferase catalytic subunit: pyrB (ANSO36C_37890).
3. N-Carbamoyl-L-aspartate <=> (S)-Dihydroorotate. (S)-Dihydroorotate + H2O <=> N-Carbamoyl-L-aspartate (R01993, EC 3.5.2.3). Catalysed by dihydroorotase: pyrC_1 (ANSO36C_20760), ANSO36C_54840, pyrC_2 (ANSO36C_64740).
4. (S)-Dihydroorotate <=> Orotate. (S)-Dihydroorotate + Quinone <=> Orotate + Hydroquinone (R01868, EC 1.3.5.2). Catalysed by dihydroorotate dehydrogenase: pyrD (ANSO36C_44870).
5. Orotate + 5-Phospho-alpha-D-ribose 1-diphosphate <=> Orotidine 5'-phosphate. Orotidine 5'-phosphate + Diphosphate <=> Orotate + 5-Phospho-alpha-D-ribose 1-diphosphate (R01870, EC 2.4.2.10). Catalysed by orotate phosphoribosyltransferase: pyrE (ANSO36C_14050).
6. Orotidine 5'-phosphate <=> UMP. Orotidine 5'-phosphate <=> UMP + CO2 (R00965, EC 4.1.1.23). Catalysed by orotidine-5'-phosphate decarboxylase: pyrF (ANSO36C_23780).

[Ornithine-ammonia cycle (module M00978, partly present)]
1. Ammonia <=> L-Glutamine. ATP + L-Glutamate + Ammonia <=> ADP + Orthophosphate + L-Glutamine (R00253, EC 6.3.1.2). Catalysed by glutamine synthetase: glnA (ANSO36C_19620).
2. L-Glutamine <=> Carbamoyl phosphate. Reaction R00575 (carA), as in step 1 of module M00051.
3. Carbamoyl phosphate <=> L-Citrulline. Reaction R01398 (argF), as in step 1 of module M00844.
4. L-Citrulline <=> N-(L-Arginino)succinate. Reaction R01954 (argG), as in step 2 of module M00844.
5. N-(L-Arginino)succinate <=> L-Arginine. Reaction R01086 (argH), as in step 3 of module M00844.
6. L-Arginine <=> CO2 + Ammonia. L-Arginine + 2 H2O <=> L-Ornithine + CO2 + 2 Ammonia (R13308, EC 3.5.3.27). Catalysed by arginine dihydrolase / ornithine cyclodeaminase: ANSO36C_21850.

[Thiamine biosynthesis, prokaryotes, AIR (+ DXP/tyrosine) => TMP/TPP (module M00127, partly present)]
1. Sulfur-carrier protein <=> Adenylyl-[sulfur-carrier protein]. Reaction R07459.
2. Adenylyl-[sulfur-carrier protein] <=> Thiocarboxy-[sulfur-carrier protein]. Reaction R07461.
3. New starting compound: L-Tyrosine <=> Iminoglycine. Reaction R10246.
4. 1-Deoxy-D-xylulose 5-phosphate + Iminoglycine + Thiocarboxy-[sulfur-carrier protein] <=> 2-[(2R,5Z)-2-Carboxy-4-methylthiazol-5(2H)-ylidene]ethyl phosphate. 1-Deoxy-D-xylulose 5-phosphate + Iminoglycine + Thiocarboxy-[sulfur-carrier protein] <=> 2-[(2R,5Z)-2-Carboxy-4-methylthiazol-5(2H)-ylidene]ethyl phosphate + Sulfur-carrier protein + 2 H2O (R10247, EC 2.8.1.10). Catalysed by thiazole synthase: ANSO36C_56130.
5. 2-[(2R,5Z)-2-Carboxy-4-methylthiazol-5(2H)-ylidene]ethyl phosphate <=> 2-(2-Carboxy-4-methylthiazol-5-yl)ethyl phosphate. Reaction R09977.
6. New starting compound: Aminoimidazole ribotide <=> 4-Amino-2-methyl-5-(phosphooxymethyl)pyrimidine. Aminoimidazole ribotide + S-Adenosyl-L-methionine <=> 4-Amino-2-methyl-5-(phosphooxymethyl)pyrimidine + 5'-Deoxyadenosine + L-Methionine + Formate + CO (R03472, EC 4.1.99.17). Catalysed by phosphomethylpyrimidine synthase: thiC (ANSO36C_34740).
7. 4-Amino-2-methyl-5-(phosphooxymethyl)pyrimidine <=> 4-Amino-5-hydroxymethyl-2-methylpyrimidine diphosphate. ATP + 4-Amino-2-methyl-5-(phosphooxymethyl)pyrimidine <=> ADP + 4-Amino-5-hydroxymethyl-2-methylpyrimidine diphosphate (R04509, EC 2.7.4.7). Catalysed by hydroxymethylpyrimidine/phosphomethylpyrimidine kinase: ANSO36C_22340.
8. 4-Amino-5-hydroxymethyl-2-methylpyrimidine diphosphate + 2-(2-Carboxy-4-methylthiazol-5-yl)ethyl phosphate <=> Thiamin monophosphate. 4-Amino-5-hydroxymethyl-2-methylpyrimidine diphosphate + 2-(2-Carboxy-4-methylthiazol-5-yl)ethyl phosphate <=> Thiamin monophosphate + Diphosphate + CO2 (R10712, EC 2.5.1.3). Catalysed by thiamine-phosphate pyrophosphorylase: thiE (ANSO36C_16950).
9. Thiamin monophosphate <=> Thiamin diphosphate. ATP + Thiamin monophosphate <=> ADP + Thiamin diphosphate (R00617, EC 2.7.4.16). Catalysed by thiamine-monophosphate kinase: thiL (ANSO36C_23100).

[Methionine biosynthesis, aspartate => homoserine => methionine (module M00017, partly present)]
1. L-Aspartate <=> 4-Phospho-L-aspartate. Reaction R00480.
2. 4-Phospho-L-aspartate <=> L-Aspartate 4-semialdehyde. Reaction R02291 (asd), as in step 2 of module M00527.
3. L-Aspartate 4-semialdehyde <=> L-Homoserine. L-Homoserine + NAD+ <=> L-Aspartate 4-semialdehyde + NADH + H+ (R01773, EC 1.1.1.3). Catalysed by homoserine dehydrogenase: thrA (ANSO36C_12800). Alternatively: L-Homoserine + NADP+ <=> L-Aspartate 4-semialdehyde + NADPH + H+ (R01775, EC 1.1.1.3). Catalysed by homoserine dehydrogenase: thrA.
4. L-Homoserine <=> O-Succinyl-L-homoserine. Reaction R01777.
5. O-Succinyl-L-homoserine <=> L-Cystathionine. Reaction R03260.
6. From the product of step 3: L-Homoserine <=> O-Phospho-L-homoserine. ATP + L-Homoserine <=> ADP + O-Phospho-L-homoserine (R01771, EC 2.7.1.39). Catalysed by homoserine kinase: thrB (ANSO36C_00720).
7. O-Phospho-L-homoserine <=> L-Cystathionine. Reaction R13363.
8. L-Cystathionine <=> L-Homocysteine. Reaction R01286.
9. L-Homocysteine <=> L-Methionine. 5-Methyltetrahydrofolate + L-Homocysteine <=> Tetrahydrofolate + L-Methionine (R00946, EC 2.1.1.13). Catalysed by 5-methyltetrahydrofolate--homocysteine methyltransferase: metH (ANSO36C_11770).

[Trehalose biosynthesis, D-glucose-1P => trehalose (module M00565, partly present)]
1. D-Glucose 1-phosphate <=> ADP-glucose. Reaction R00948.
2. ADP-glucose <=> Amylose. ADP-glucose + Amylose <=> ADP + Amylose (R02421, EC 2.4.1.21). Catalysed by starch synthase: glgA (ANSO36C_23130).
3. Amylose <=> Starch (R02110, EC 2.4.1.18). Catalysed by 1,4-alpha-glucan branching enzyme: glgB (ANSO36C_46460); 1,4-alpha-glucan branching enzyme: ANSO36C_15650.
4. Starch <=> Maltodextrin. Starch + n H2O <=> (n+1) Maltodextrin (R11261, EC 3.2.1.68). Catalysed by isoamylase: glgX (ANSO36C_59690).
5. Maltodextrin <=> 1-alpha-D-[(1->4)-alpha-D-Glucosyl](n-1)-alpha-D-glucopyranoside (R01824, EC 5.4.99.15). Catalysed by (1->4)-alpha-D-glucan 1-alpha-D-glucosylmutase: ANSO36C_13660.
6. 1-alpha-D-[(1->4)-alpha-D-Glucosyl](n-1)-alpha-D-glucopyranoside <=> alpha,alpha-Trehalose. 1-alpha-D-[(1->4)-alpha-D-Glucosyl](n-1)-alpha-D-glucopyranoside + H2O <=> alpha,alpha-Trehalose + Maltodextrin (R11256, EC 3.2.1.141). Catalysed by maltooligosyltrehalose trehalohydrolase: ANSO36C_13670.

[Arginine biosynthesis, glutamate => acetylcitrulline => arginine (module M00845, partly present)]
1. L-Glutamate <=> N-Acetyl-L-glutamate. Reaction R00259.
2. N-Acetyl-L-glutamate <=> N-Acetyl-L-glutamate 5-phosphate. ATP + N-Acetyl-L-glutamate <=> ADP + N-Acetyl-L-glutamate 5-phosphate (R02649, EC 2.7.2.8). Catalysed by acetylglutamate kinase: argB (ANSO36C_49630).
3. N-Acetyl-L-glutamate 5-phosphate <=> N-Acetyl-L-glutamate 5-semialdehyde. N-Acetyl-L-glutamate 5-semialdehyde + Orthophosphate + NADP+ <=> N-Acetyl-L-glutamate 5-phosphate + NADPH + H+ (R03443, EC 1.2.1.38). Catalysed by N-acetyl-gamma-glutamyl-phosphate reductase: argC_1 (ANSO36C_31530), argC_2 (ANSO36C_59140).
4. N-Acetyl-L-glutamate 5-semialdehyde <=> N-Acetylornithine. N-Acetylornithine + 2-Oxoglutarate <=> N-Acetyl-L-glutamate 5-semialdehyde + L-Glutamate (R02283, EC 2.6.1.11). Catalysed by acetylornithine/N-succinyldiaminopimelate aminotransferase: argD_1 (ANSO36C_06910).
5. N-Acetylornithine + Carbamoyl phosphate <=> N-Acetyl-L-citrulline. Reaction R07245.
6. N-Acetyl-L-citrulline <=> L-Citrulline. Reaction R09107.
7. L-Citrulline + L-Aspartate <=> N-(L-Arginino)succinate. Reaction R01954 (argG), as in step 2 of module M00844.
8. N-(L-Arginino)succinate <=> L-Arginine + Fumarate. Reaction R01086 (argH), as in step 3 of module M00844.

[Guanine ribonucleotide biosynthesis, IMP => GDP,GTP (module M00050, partly present)]
1. IMP <=> Xanthosine 5'-phosphate. Reaction R01130.
2. Xanthosine 5'-phosphate <=> GMP. ATP + Xanthosine 5'-phosphate + Ammonia <=> AMP + Diphosphate + GMP (R01230, EC 6.3.5.2). Catalysed by GMP synthase (glutamine-hydrolysing): guaA (ANSO36C_42570). Alternatively: ATP + Xanthosine 5'-phosphate + L-Glutamine + H2O <=> AMP + Diphosphate + GMP + L-Glutamate (R01231, EC 6.3.5.2). Catalysed by GMP synthase (glutamine-hydrolysing): guaA.
3. GMP <=> GDP. ATP + GMP <=> ADP + GDP (R00332, EC 2.7.4.8). Catalysed by guanylate kinase: gmk (ANSO36C_23730).
4. GDP <=> GTP. ATP + GDP <=> ADP + GTP (R00330, EC 2.7.4.6). Catalysed by nucleoside-diphosphate kinase: ndk.

[Deoxyribonucleotide biosynthesis, ADP/GDP/CDP/UDP => dATP/dGTP/dCTP/dUTP (module M00053, partly present)]
1. ADP <=> dADP. Reaction R02017.
2. dADP <=> dATP. ATP + dADP <=> ADP + dATP (R01137, EC 2.7.4.6). Catalysed by nucleoside-diphosphate kinase: ndk.
3. New starting compound: GDP <=> dGDP. Reaction R02019.
4. dGDP <=> dGTP. ATP + dGDP <=> ADP + dGTP (R01857, EC 2.7.4.6). Catalysed by nucleoside-diphosphate kinase: ndk.
5. New starting compound: CDP <=> dCDP. Reaction R02024.
